One subsystem of KBase model GCF_000242455.2, a genome-scale metabolic model of Singulisphaera acidiphila DSM 18658: 7 reactions and 9 genes.
The model file names no subsystems; reactions are grouped by the subsystem or pathway that their identifiers have in BiGG, VMH, KEGG or MetaCyc, so a group may be only a fragment of its pathway.

1. ATP:D-fructose-1-phosphate 6-phosphotransferase, EC 2.7.1.56
   ATP + D-fructose-1-phosphate ⇌ ADP + H+ + D-fructose-1,6-bisphosphate  (cytosol)
   Genes: SINAC_RS31440
   KEGG R02071

2. D-Glucitol:NAD+ 2-oxidoreductase, EC 1.1.1.124, 1.1.1.138, 1.1.1.14
   NAD + Sorbitol ⇌ NADH + H+ + D-Fructose  (cytosol)
   Genes: SINAC_RS13765
   KEGG R00875

3. L-Rhamnose ketol-isomerase, EC 5.3.1.14
   L-Rhamnose ⇌ L-Rhamnulose  (cytosol)
   Genes: SINAC_RS34265
   KEGG R02437

4. ATP:L-rhamnulose 1-phosphotransferase, EC 2.7.1.5
   ATP + L-Rhamnulose ⇌ ADP + H+ + L-Rhamnulose 1-phosphate  (cytosol)
   Genes: SINAC_RS01305
   KEGG R03014

5. D-Mannose 6-phosphate 1,6-phosphomutase, EC 5.4.2.8
   D-mannose-6-phosphate ⇌ D-Mannose1-phosphate  (cytosol)
   Genes: SINAC_RS26460 and SINAC_RS28560
   KEGG R01818

6. GDP:D-mannose-1-phosphate guanylyltransferase, EC 2.7.7.22
   GDP + D-Mannose1-phosphate ⇌ Phosphate + GDP-mannose  (cytosol)
   Genes: SINAC_RS25415
   KEGG R00883

7. GDP-mannose 4,6-hydro-lyase (GDP-4-dehydro-6-deoxy-D-mannose-forming), EC 4.2.1.47
   GDP-mannose → H2O + GDP-4-dehydro-D-rhamnose  (cytosol)
   Genes: SINAC_RS28830 and SINAC_RS01315
   KEGG R00888

Genes: SINAC_RS28830, SINAC_RS01315, SINAC_RS31440, SINAC_RS01305, SINAC_RS25415, SINAC_RS13765, SINAC_RS34265, SINAC_RS26460, SINAC_RS28560

Subsystem: Fructose and mannose metabolism